Glycerophospholipid metabolism in [Escherichia coli] CIM:MAG 560 (metagenomic species pangenome msp_1863)
Subsystem of Gut microbiome atlas model msp_1863, a genome-scale metabolic model of [Escherichia coli] CIM:MAG 560 (metagenomic species pangenome msp_1863). It holds 8 reactions.
The model file names no subsystems; reactions are grouped by the subsystem or pathway that their identifiers have in BiGG, VMH, KEGG or MetaCyc, so a group may be only a fragment of its pathway.

1. sn-Glycero-3-phosphocholine glycerophosphohydrolase, EC 3.1.4.2, 3.1.4.46
   H2O + Glycerophosphocholine -> Glycerol-3-phosphate + Choline  (cytosol)

2. sn-Glycerol-3-phosphate:(acceptor) 2-oxidoreductase, EC 1.1.99.5
   FAD + Glycerol-3-phosphate <-> Glycerone-phosphate + FADH2  (cytosol)

3. sn-Glycerol-3-phosphate:NAD+ 2-oxidoreductase, EC 1.1.1.8, 1.1.1.94, 1.1.1.261
   NADH + H+ + Glycerone-phosphate -> NAD + Glycerol-3-phosphate  (cytosol)

4. CDPdiacylglycerol:sn-glycerol-3-phosphate 3-phosphatidyltransferase, EC 2.7.8.5
   Glycerol-3-phosphate + CDP-diacylglycerol -> CMP + Phosphatidylglycerophosphate  (cytosol)

5. sn-Glycero-3-phosphoethanolamine glycerophosphohydrolase, EC 3.1.4.2, 3.1.4.46
   H2O + Glycerophosphoethanolamine -> Glycerol-3-phosphate + Aminoethanol  (cytosol)

6. CTP:phosphatidate cytidyltransferase, EC 2.7.7.41
   CTP + 1,2-diacyl-sn-glycerol 3-phosphate <-> PPi + CDP-diacylglycerol  (cytosol)

7. rxn06081, EC 2.7.8.-
   CDP-diacylglycerol + Phosphatidylglycerol -> CMP + Cardiolipin  (cytosol)

8. cardiolipin synthase, EC 2.7.8.-
   2 Phosphatidylglycerol <-> Glycerol + Cardiolipin  (cytosol)